One subsystem of 449673.7 (emmamglass/ProbioticsAndWomensHealth), a genome-scale metabolic model of Bacteroides stercoris ATCC 43183: 11 reactions and 5 genes.
The model file names no subsystems; reactions are grouped by the subsystem or pathway that their identifiers have in BiGG, VMH, KEGG or MetaCyc, so a group may be only a fragment of its pathway.
Gene identifiers with a prefix, such as toy:FO059_13940, appear to be sequence matches in KEGG and can belong to other species.

reaction | equation | compartment | EC | gene rule | PMID
rxn03691 | 3-Chloro-cis,cis-muconate + H+ <=> Protoanemonin + Cl- + CO2 | cytosol | 5.5.1.1 | toy:FO059_13940 | -
LINB2-RXN | 2,4,5-Trichloro-2,5-cyclohexadiene-1-ol + H2O <=> 2,5-Dichloro-2,5-cyclohexadiene-1,4-diol + H+ + Cl- | cytosol | 3.8.1.5 | dia:Dtpsy_1592 | -
1,3,4,6-Tetrachloro-1,4-cyclohexadiene chlorohydrolase | 1,3,4,6-Tetrachloro-1,4-cyclohexadiene + H2O <=> H+ + Cl- + 2,4,5-Trichloro-2,5-cyclohexadiene-1-ol | cytosol | 3.8.1.5 | dia:Dtpsy_1592 | -
beta-hexachlorocyclohexane halidohydrolase | beta-BHC + H2O <=> beta-2,3,4,5,6-Pentachlorocyclohexanol + H+ + Cl- | cytosol | 3.8.1.5 | dia:Dtpsy_1592 | -
beta-2,3,4,5,6-Pentachlorocyclohexanol halidohydrolase | H2O + beta-2,3,4,5,6-Pentachlorocyclohexanol <=> beta-2,3,5,6-Tetrachloro-1,4-cyclohexanediol + H+ + Cl- | cytosol | 3.8.1.5 | dia:Dtpsy_1592 | -
Protoanemonin lactonohydrolase | H2O + Protoanemonin <=> cis-Acetylacrylate + H+ | cytosol | 3.1.1.45 | thc:TCCBUS3UF1_17280 or lgl:AO203_08880 | -
rxn03706 | 4-Chlorocatechol + O2 => 5-Chloro-2-hydroxymuconic semialdehyde + H+ | cytosol | 1.13.11.2 | sdj:NCTC13534_00262 | -
4-carboxymethylenebut-2-en-4-olide lactonohydrolase | trans-4-Carboxymethylenebut-2-en-4-olide + H2O <=> Maleylacetate + H+ | cytosol | 3.1.1.45 | thc:TCCBUS3UF1_17280 or lgl:AO203_08880 | -
4-Carboxymethylenebut-2-en-4-olide lactonohydrolase | 4-Carboxymethylenebut-2-en-4-olide + H2O <=> H+ + Maleylacetate | cytosol | 3.1.1.45 | thc:TCCBUS3UF1_17280 or lgl:AO203_08880 | -
4-carboxymethylenebut-2-en-4-olide lactonohydrolase | 2,5-Dichloro-carboxymethylenebut-2-en-4-olide + H2O => 2,5-Dichloro-4-oxohex-2-enedioate + H+ | cytosol | 3.1.1.45 | thc:TCCBUS3UF1_17280 or lgl:AO203_08880 | -
2,3,5-trichlorodienelactone lactonohydrolase | 2,3,5-Trichlorodienelactone + H2O => 2,3,5-Trichloromaleylacetate + H+ | cytosol | 3.1.1.45 | thc:TCCBUS3UF1_17280 or lgl:AO203_08880 | -

Genes: toy:FO059_13940, sdj:NCTC13534_00262, thc:TCCBUS3UF1_17280, lgl:AO203_08880, dia:Dtpsy_1592

Subsystem: Chlorocyclohexane and chlorobenzene degradation